D-Alanine metabolism in an organism or community that the file does not name
Subsystem of minNW_allOutput (diCenzo-GC/Tn-Core), a genome-scale metabolic model of an organism or community that the file does not name. It holds 3 reactions and 4 genes.
The model file names no subsystems; reactions are grouped by the subsystem or pathway that their identifiers have in BiGG, VMH, KEGG or MetaCyc, so a group may be only a fragment of its pathway.

1. L-Alanine racemase (rxn00283_c0), EC 5.1.1.1
   L-Alanine <=> D-Alanine  (cytosol)
   Genes: smc00557
   Note: PROTEIN_ASSOCIATION:alr;KEGG_RID:R00401;PROTEIN_CLASS:5.1.1.1

2. D-Alanine:2-oxoglutarate aminotransferase (rxn00849_c0), EC 2.6.1.21
   2-Oxoglutarate + D-Alanine <=> Pyruvate + D-Glutamate  (cytosol)
   Genes: sma0093 or smc01047
   Note: PROTEIN_ASSOCIATION:(sma0093 or smc01047);KEGG_RID:R01148;PROTEIN_CLASS:2.6.1.21

3. D-AlanineD-Alanine ligase (ADP-forming) (rxn00851_c0), EC 6.3.2.4
   ATP + 2 D-Alanine => H+ + ADP + Phosphate + Ala-Ala  (cytosol)
   Genes: smc01871
   Note: PROTEIN_ASSOCIATION:ddl;KEGG_RID:R01150;PROTEIN_CLASS:6.3.2.4

Genes: smc00557, sma0093, smc01047, smc01871